AGORA2 Campylobacter jejuni subsp jejuni 1997 7: Xenobiotics metabolism
Organism: Campylobacter jejuni subsp jejuni 1997 7
25 reactions and 16 genes.

1. alcophosphamide:NAD+ oxidoreductase
   Aldophosphamide + H+ + NADH <=> Alcophosphamide + NAD+  (cytosol)
   Genes: CJE21_RS01320

2. 2-carboxybenzaldehyde dehydrogenase
   H2O + NAD+ + o-Formylbenzoic acid <=> 2 H+ + NADH + Phthalate  (cytosol)
   Genes: CJE21_RS07965 or WP_002894520.1

3. cyclohexane-1,2-dione acylhydrolase (decyclizing)
   6-Oxohexanoate + H+ <=> Cyclohexan-1,2-dione + H2O  (cytosol)
   Genes: WP_002908212.1

4. cis-3-Chloro-2-propene-1-ol:NAD+ oxidoreductase
   cis-3-Chloro-2-propene-1-ol + NAD+ <=> cis-3-Chloroallyl aldehyde + H+ + NADH  (cytosol)
   Genes: CJE21_RS01320

5. 5,6-dihydro-5-fluorouracil amidohydrolase
   5,6-Dihydro-5-fluorouracil + H2O <=> alpha-Fluoro-beta-ureidopropionic acid + H+  (cytosol)
   Genes: CJE21_RS05315

6. 5-deoxy-5-fluorocytidine aminohydrolase
   5-Deoxy-5-fluorocytidine + H2O + H+ <=> 5-Deoxy-5-fluorouridine + Ammonium  (cytosol)
   Genes: CJE21_RS03045

7. formaldehyde:NAD+ oxidoreductase (mycothiol-formylating)
   formaldehyde + Mycothiol + NAD+ <=> H+ + NADH + S-Formylmycothiol  (cytosol)
   Genes: CJE21_RS07965 or WP_002894520.1

8. ATP:5-fluorodeoxyuridine 5-phosphotransferase
   5-Fluorodeoxyuridine + ATP <=> 5-Fluorodeoxyuridine monophosphate + ADP  (cytosol)
   Genes: WP_002894813.1

9. 5-fluorouridine monophosphate:diphosphate phospho-alpha-D-ribosyl-transferase
   5-Fluorouracil + H+ + 5-Phospho-alpha-D-ribose 1-diphosphate <=> 5-Fluorouridine monophosphate + Diphosphate  (cytosol)
   Genes: CJE21_RS06735 or WP_002851896.1

10. ATP:guanidinoethyyl-methyl-phosphate phosphotransferase
   ATP + Guanidinoethyl methyl phosphate <=> ADP + H+ + N-Phosphoguanidinoethyl methyl phosphate  (cytosol)
   Genes: CJE21_RS06430

11. Trichloroethanol:NAD+ Oxidoreductase, EC 1.1.1.1
   Chloral Hydrate + H+ + NADH => Trichloroethanol + H2O + NAD+  (cytosol)
   Genes: CJE21_RS01320

12. 4-Hydroxymethylsalicylaldehyde: NAD+ Oxidoreductase
   2-Hydroxy-4-hydroxymethyl-benzaldehyde + H2O + NAD+ <=> 4-Hydroxymethylsalicylate + 2 H+ + NADH  (cytosol)
   Genes: WP_002894520.1 or CJE21_RS07965

13. 1-Hydroxy-2-naphthaldehyde: NAD+ Oxidoreductase
   1-Hydroxy-2-naphthaldehyde + H2O + NAD+ <=> 1-Hydroxy-2-naphthoate + 2 H+ + NADH  (cytosol)
   Genes: WP_002894520.1 or CJE21_RS07965

14. 4-hydroxy-5-phenyltetrahydro-1,3-oxazin-2-one:NAD+ oxidoreductase
   4-Hydroxy-5-phenyltetrahydro-1,3-oxazin-2-one + NAD+ <=> 5-Phenyl-1,3-oxazinane-2,4-dione + H+ + NADH  (cytosol)
   Genes: CJE21_RS01320

15. ATP:5-methyldeoxycytidine-5-phosphate phosphotransferase
   ATP + Deoxy-5-methylcytidylate <=> 5-Methyldeoxycytidine diphosphate + ADP  (cytosol)
   Genes: WP_002854049.1

16. 3-Methylsalicylaldehyde: NAD+ Oxidoreductase
   H2O + 2-Hydroxy-3-methylbenzaldehyde + NAD+ <=> 3-Methylsalicylate + 2 H+ + NADH  (cytosol)
   Genes: WP_002894520.1 or CJE21_RS07965

17. 1-Naphthaldehyde: NAD+ Oxidoreductase
   1-Naphthaldehyde + H2O + NAD+ <=> alpha-Naphthoic acid + 2 H+ + NADH  (cytosol)
   Genes: CJE21_RS07965 or WP_002894520.1

18. 2-Naphthaldehyde: NAD+ Oxidoreductase
   2-Naphthaldehyde + H2O + NAD+ <=> beta-Naphthoic acid + 2 H+ + NADH  (cytosol)
   Genes: CJE21_RS07965 or WP_002894520.1

19. Penicillin hydrolase
   H2O + Penicillin <=> H+ + Penicilloic acid  (cytosol)
   Genes: CJE21_RS05315

20. Pentanamide amidohydrolase
   H2O + Pentanamide <=> Valeric Acid + Ammonium  (cytosol)
   Genes: WP_002851148.1 or WP_002858255.1

21. Penicillin G Hydrolase
   H2O + Penicillin G => Benzylpenicilloic acid + H+  (cytosol)
   Genes: CJE21_RS05315

22. 2-phenyl-1,3-propanediol monocarbamate:NAD+ oxidoreductase
   2-Phenyl-1,3-propanediol monocarbamate + NAD+ <=> 3-Carbamoyl-2-phenylpropionaldehyde + H+ + NADH  (cytosol)
   Genes: CJE21_RS01320

23. trans-3-Chloro-2-propene-1-ol:NAD+ oxidoreductase
   NAD+ + trans-3-Chloro-2-propene-1-ol <=> H+ + NADH + trans-3-Chloroallyl aldehyde  (cytosol)
   Genes: CJE21_RS01320

24. 6-thioinosine 5-monophosphate:NAD+ oxidoreductase
   6-Thioinosine 5-monophosphate + H2O + NAD+ <=> 6-Thioxanthine 5-monophosphate + H+ + NADH  (cytosol)
   Genes: WP_002894485.1

25. ATP:viomycin O-phosphotransferase
   ATP + Viomycin <=> ADP + H+ + O-Phosphoviomycin  (cytosol)
   Genes: WP_002883363.1 or CJE21_RS00335